D-Glutamine and D-glutamate metabolism in an organism or community that the file does not name
Subsystem of bin2.fa_assembly.RAST.mdl (vicru93/Community-scale-metabolic-modelling-in-AD), a genome-scale metabolic model of an organism or community that the file does not name. It holds 3 reactions and 6 genes.
The model file names no subsystems; reactions are grouped by the subsystem or pathway that their identifiers have in BiGG, VMH, KEGG or MetaCyc, so a group may be only a fragment of its pathway.

1. UDP-N-acetylmuramate:L-alanine ligase (ADP-forming), EC 6.3.2.8
   ATP + L-Alanine + UDP-MurNAc => ADP + Phosphate + H+ + UDP-N-acetylmuramoyl-L-alanine  (cytosol)
   Genes: bin2.fa_assembly.RAST.CDS.466_mRNA and bin2.fa_assembly.RAST.CDS.466
   Rhea 23375, 23373; KEGG R03193; MetaNetX MNXR141024, MNXR138901

2. UDP-N-acetylmuramoyl-L-alanine:D-glutamate ligase(ADP-forming), EC 6.3.2.9
   ATP + D-Glutamate + UDP-N-acetylmuramoyl-L-alanine => ADP + Phosphate + H+ + UDP-N-acetylmuramoyl-L-alanyl-D-glutamate  (cytosol)
   Genes: bin2.fa_assembly.RAST.CDS.463_mRNA and bin2.fa_assembly.RAST.CDS.463
   Rhea 16430, 16432; KEGG R02783; MetaNetX MNXR105038, MNXR138900

3. glutamate racemase, EC 5.1.1.3
   L-Glutamate <=> D-Glutamate  (cytosol)
   Genes: bin2.fa_assembly.RAST.CDS.2100 and bin2.fa_assembly.RAST.CDS.2100_mRNA
   Rhea 12816; KEGG R00260; MetaNetX MNXR100288